Andres (Talon-Jost/SynCom): 3,8-divinyl-chlorophyllide a biosynthesis II (anaerobic)
Organism: an organism or community that the file does not name
4 reactions and 4 genes.

1. Uroporphyrinogen-III carboxy-lyase (rxn02288_c0), EC 4.1.1.37
   4 H+ + UroporphyrinogenIII -> 4 CO2 + CoproporphyrinogenIII  (cytosol)
   Genes: gnl_DSMZ_unitig_0_quiver_consensus_539627_540691
   KEGG R03197; MetaNetX MNXR105140

2. coproporphyrinogen-III:S-adenosyl-L-methionine oxidoreductase(decarboxylating) (rxn04704_c0), EC 1.3.98.3
   2 S-Adenosyl-L-methionine + CoproporphyrinogenIII -> 2 CO2 + 2 L-Methionine + ProtoporphyrinogenIX + 2 5'-Deoxyadenosine  (cytosol)
   Genes: gnl_DSMZ_unitig_0_quiver_consensus_2090665_2089715
   KEGG R06895; MetaNetX MNXR96881

3. Magnesium-protoporphyrin IX chelatase (rxn02733_c0), EC 6.6.1.1
   H2O + ATP + Protoporphyrin + Mg <-> Phosphate + 3 H+ + ADP + Mg-protoporphyrin IX  (cytosol)
   Genes: gnl_DSMZ_unitig_0_quiver_consensus_4198128_4197307 and gnl_DSMZ_unitig_0_quiver_consensus_4202158_4198394
   KEGG R03877; MetaNetX MNXR101721

4. Uroporphyrinogen I carboxy-lyase (rxn03384_c0), EC 4.1.1.37
   4 H+ + UroporphyrinogenI -> 4 CO2 + CoproporphyrinogenI  (cytosol)
   Genes: gnl_DSMZ_unitig_0_quiver_consensus_539627_540691
   KEGG R04972; MetaNetX MNXR105141

Genes: gnl_DSMZ_unitig_0_quiver_consensus_539627_540691, gnl_DSMZ_unitig_0_quiver_consensus_4198128_4197307, gnl_DSMZ_unitig_0_quiver_consensus_4202158_4198394, gnl_DSMZ_unitig_0_quiver_consensus_2090665_2089715